One subsystem of BP (cumbof/muODE), a genome-scale metabolic model of an organism or community that the file does not name: 7 reactions and 1 gene.

reaction | equation | compartment | EC | gene rule | PMID
fumarate reductase | Fumarate + Menaquinol 8 -> Succinate + Menaquinone 8 | cytosol | 1.3.5.1 | ABXX02000007_1_41 | -
fumarate reductase complex (i.e. FRD, involved in anaerobic respiration, repressed in aerobic respiration) | Succinate + Ubiquinone-8 -> Fumarate + Ubiquinol-8 | cytosol | 1.3.5.1 | ABXX02000007_1_41 | -
fumarate reductase | Fumarate + 2-Demethylmenaquinol 8 -> Succinate + 2-Demethylmenaquinone 8 | cytosol | 1.3.5.1 | ABXX02000007_1_41 | -
Succinic dehydrogenase | Succinate + Ubiquinone-6 -> Fumarate + Ubiquinol-6 | cytosol | 1.3.5.1 | ABXX02000007_1_41 | -
fumarate reductase | Fumarate + Menaquinol6 -> Succinate + Menaquinone6 | cytosol | 1.3.5.1 | ABXX02000007_1_41 | -
succinate dehydrogenase (menaquinol 7:0 proton) | Fumarate [cytosol] + mql7 [extracellular space] <-> Succinate [cytosol] + Menaquinone 7 [extracellular space] | several | 1.3.5.1 | ABXX02000007_1_41 | -
succinate dehydrogenase (methylmenaquinol 7: 0proton) | Fumarate [cytosol] + methymenaquinol 7 [extracellular space] -> Succinate [cytosol] + methylmenaquinone 7 [extracellular space] | several | 1.3.5.1 | ABXX02000007_1_41 | -

Subsystem: NADH to fumarate electron transfer